One subsystem of Eubacterium saphenum ATCC 49989 (cgj-tang/MAMBO_MCMC_run), a genome-scale metabolic model of Eubacterium saphenum ATCC 49989: 4 reactions and 5 genes.
The model file names no subsystems; reactions are grouped by the subsystem or pathway that their identifiers have in BiGG, VMH, KEGG or MetaCyc, so a group may be only a fragment of its pathway.

- L-aspartate(1-) + ATP → 4-Phospho-L-aspartate + ADP in the cytosol. aspartate kinase, irreversible, encoded by 592031.3.peg.246.
- L-homoserine + NAD+ ⇌ L-Aspartate 4-semialdehyde + H+ + NADH in the cytosol. homoserine dehydrogenase (NADH) (EC 1.1.1.3), encoded by 592031.3.peg.716.
- 3-Phospho-D-glycerate + NAD+ ⇌ 3-phosphonatooxypyruvate(3-) + H+ + NADH in the cytosol. 3-Phospho-D-glycerateNAD+ 2-oxidoreductase (EC 1.1.1.95), encoded by 592031.3.peg.380 or 592031.3.peg.572.
- L-threonine ⇌ acetaldehyde + Glycine in the cytosol. Threonine Aldolase (EC 4.1.2.5), encoded by 592031.3.peg.394.

Genes: 592031.3.peg.246, 592031.3.peg.716, 592031.3.peg.380, 592031.3.peg.572, 592031.3.peg.394

Subsystem: Glycine, serine, alanine, and threonine metabolism